A KEGG organism pathway
Organism: Staphylococcus aureus 502A (Prokaryotes > Bacteria > Bacilli > Staphylococcus) (part 3 of 6)
Projected from a reference pathway through KEGG orthologs, so not all of it need apply to this organism.

[Reaction sequence 34]
Step 2: New starting compound: 4-Amino-5-hydroxymethyl-2-methylpyrimidine <=> 4-Amino-2-methyl-5-(phosphooxymethyl)pyrimidine. ATP + 4-Amino-5-hydroxymethyl-2-methylpyrimidine <=> ADP + 4-Amino-2-methyl-5-(phosphooxymethyl)pyrimidine (R03471, EC 2.7.1.49). Catalysed by hydroxymethylpyrimidine/phosphomethylpyrimidine kinase: CH52_08490.
Step 3: 4-Amino-2-methyl-5-(phosphooxymethyl)pyrimidine <=> 4-Amino-5-hydroxymethyl-2-methylpyrimidine diphosphate. ATP + 4-Amino-2-methyl-5-(phosphooxymethyl)pyrimidine <=> ADP + 4-Amino-5-hydroxymethyl-2-methylpyrimidine diphosphate (R04509, EC 2.7.4.7). Catalysed by hydroxymethylpyrimidine/phosphomethylpyrimidine kinase: CH52_08490.
Step 4: 4-Amino-5-hydroxymethyl-2-methylpyrimidine diphosphate + 4-Methyl-5-(2-phosphooxyethyl)thiazole <=> Thiamin monophosphate. 4-Amino-5-hydroxymethyl-2-methylpyrimidine diphosphate + 4-Methyl-5-(2-phosphooxyethyl)thiazole <=> Diphosphate + Thiamin monophosphate (R03223, EC 2.5.1.3). Catalysed by thiamine-phosphate pyrophosphorylase: thiE (CH52_08500).

[Reaction sequence 35]
Step 1: Dimethylallyl diphosphate + Isopentenyl diphosphate <=> Geranyl diphosphate. Dimethylallyl diphosphate + Isopentenyl diphosphate <=> Diphosphate + Geranyl diphosphate (R01658, EC 2.5.1.1). Catalysed by geranylgeranyl diphosphate synthase, type II: CH52_11460.
Step 2: Geranyl diphosphate + Isopentenyl diphosphate <=> trans,trans-Farnesyl diphosphate. Geranyl diphosphate + Isopentenyl diphosphate <=> Diphosphate + trans,trans-Farnesyl diphosphate (R02003, EC 2.5.1.10). Catalysed by geranylgeranyl diphosphate synthase, type II: CH52_11460.
Step 3: trans,trans-Farnesyl diphosphate + Isopentenyl diphosphate <=> Geranylgeranyl diphosphate. trans,trans-Farnesyl diphosphate + Isopentenyl diphosphate <=> Diphosphate + Geranylgeranyl diphosphate (R02061, EC 2.5.1.29). Catalysed by geranylgeranyl diphosphate synthase, type II: CH52_11460.

[Reaction sequence 36]
Step 1: alpha-D-Glucose <=> alpha-D-Glucose 6-phosphate. Reaction R01786 (CH52_11335), as in step 1 of reaction sequence 7.
Step 2: alpha-D-Glucose 6-phosphate <=> D-Glucose 1-phosphate. D-Glucose 1-phosphate <=> alpha-D-Glucose 6-phosphate (R00959, EC 5.4.2.2). Catalysed by phosphoglucomutase: CH52_06535.
Step 3: D-Glucose 1-phosphate <=> UDP-glucose. UTP + D-Glucose 1-phosphate <=> Diphosphate + UDP-glucose (R00289, EC 2.7.7.9). Catalysed by UTP--glucose-1-phosphate uridylyltransferase: CH52_06495.

[Reaction sequence 37]
Step 1: Choline <=> Betaine aldehyde. Choline + Acceptor <=> Betaine aldehyde + Reduced acceptor (R01025, EC 1.1.99.1). Catalysed by choline dehydrogenase: CH52_05950.
Step 2: Betaine aldehyde <=> Betaine. Betaine aldehyde + NAD+ + H2O <=> Betaine + NADH + 2 H+ (R02565, EC 1.2.1.8). Catalysed by betaine-aldehyde dehydrogenase: CH52_05945. Alternatively: Betaine aldehyde + NADP+ + H2O <=> Betaine + NADPH + 2 H+ (R02566, EC 1.2.1.8). Catalysed by betaine-aldehyde dehydrogenase: CH52_05945.

[Reaction sequence 38]
Step 1: Pyruvate + Thiamin diphosphate => 2-(alpha-Hydroxyethyl)thiamine diphosphate. Pyruvate + Thiamin diphosphate <=> 2-(alpha-Hydroxyethyl)thiamine diphosphate + CO2 (R00014, EC 1.2.4.1, 2.2.1.6). Catalysed by pyruvate dehydrogenase E1 component subunit alpha: CH52_00420; pyruvate dehydrogenase E1 component subunit beta: CH52_00415; acetolactate synthase I/II/III large subunit: CH52_07915, CH52_08725; acetolactate synthase I/III small subunit: CH52_08720.
Step 2: 2-(alpha-Hydroxyethyl)thiamine diphosphate + Enzyme N6-(lipoyl)lysine <=> [Dihydrolipoyllysine-residue acetyltransferase] S-acetyldihydrolipoyllysine + Thiamin diphosphate (R03270, EC 1.2.4.1). Catalysed by pyruvate dehydrogenase E1 component subunit alpha: CH52_00420; pyruvate dehydrogenase E1 component subunit beta: CH52_00415.
Step 3: [Dihydrolipoyllysine-residue acetyltransferase] S-acetyldihydrolipoyllysine => Acetyl-CoA + Enzyme N6-(dihydrolipoyl)lysine. Acetyl-CoA + Enzyme N6-(dihydrolipoyl)lysine <=> CoA + [Dihydrolipoyllysine-residue acetyltransferase] S-acetyldihydrolipoyllysine (R02569, EC 2.3.1.12). Catalysed by pyruvate dehydrogenase E2 component (dihydrolipoyllysine-residue acetyltransferase): CH52_00410.
  Alternative to steps 1-3: Pyruvate <=> Acetyl-CoA. Pyruvate + CoA + NAD+ <=> Acetyl-CoA + CO2 + NADH + H+ (R00209, EC 1.2.1.104). Catalysed by pyruvate dehydrogenase E1 component subunit alpha: CH52_00420; pyruvate dehydrogenase E1 component subunit beta: CH52_00415; dihydrolipoyl dehydrogenase: CH52_00405, CH52_11475; pyruvate dehydrogenase E2 component (dihydrolipoyllysine-residue acetyltransferase): CH52_00410. Alternatively: 2 Reduced ferredoxin + Acetyl-CoA + CO2 + 2 H+ <=> 2 Oxidized ferredoxin + Pyruvate + CoA (R01196, EC 1.2.7.11). Catalysed by 2-oxoglutarate/2-oxoacid ferredoxin oxidoreductase subunit alpha: CH52_12640; 2-oxoglutarate/2-oxoacid ferredoxin oxidoreductase subunit beta: CH52_12635.
Step 4: Enzyme N6-(dihydrolipoyl)lysine <=> Enzyme N6-(lipoyl)lysine. Reaction R07618 (CH52_00405, CH52_11475), as in step 6 of reaction sequence 2.

[Reaction sequence 39]
Step 1: Carbamoyl phosphate + L-Ornithine <=> L-Citrulline. Carbamoyl phosphate + L-Ornithine <=> Orthophosphate + L-Citrulline (R01398, EC 2.1.3.3). Catalysed by ornithine carbamoyltransferase: CH52_05835, CH52_13255.
Step 2: L-Citrulline + L-Aspartate <=> N-(L-Arginino)succinate. ATP + L-Citrulline + L-Aspartate <=> AMP + Diphosphate + N-(L-Arginino)succinate (R01954, EC 6.3.4.5). Catalysed by argininosuccinate synthase: CH52_01070.
Step 3: N-(L-Arginino)succinate <=> L-Arginine + Fumarate. N-(L-Arginino)succinate <=> Fumarate + L-Arginine (R01086, EC 4.3.2.1). Catalysed by argininosuccinate lyase: CH52_01075.

[Reaction sequence 40]
Step 1: L-Ornithine <=> D-Ornithine (R00672, EC 5.1.1.12). Catalysed by ornithine racemase: CH52_08055.
Step 2: D-Ornithine + Citrate <=> N5-Citryl-D-ornithine. D-Ornithine + Citrate + ATP <=> N5-Citryl-D-ornithine + AMP + Diphosphate (R12353, EC 6.3.2.58). Catalysed by D-ornithine---citrate ligase: CH52_08040.
Step 3: N5-Citryl-D-ornithine + Citrate <=> Staphyloferrin A. N5-Citryl-D-ornithine + Citrate + ATP <=> Staphyloferrin A + AMP + Diphosphate (R12354, EC 6.3.2.57). Catalysed by staphyloferrin A synthase: CH52_08050.

[Reaction sequence 41]
Step 1: Octanoyl-[acp] <=> [Glycine cleavage system H]-N6-octanoyl-L-lysine. Octanoyl-[acp] + Glycine cleavage system H <=> [Glycine cleavage system H]-N6-octanoyl-L-lysine + Acyl-carrier protein (R12428, EC 2.3.1.181). Catalysed by lipoyl(octanoyl) transferase: CH52_11405.
Step 2: [Glycine cleavage system H]-N6-octanoyl-L-lysine <=> Dihydrolipoylprotein. [Glycine cleavage system H]-N6-octanoyl-L-lysine + [Fe-S] cluster scaffold protein carrying a [4Fe-4S]2+ cluster + 2 S-Adenosyl-L-methionine + 2 Reduced [2Fe-2S] ferredoxin + 8 H+ <=> Dihydrolipoylprotein + [Fe-S] cluster scaffold protein + 2 Hydrogen sulfide + 4 Fe2+ + 2 L-Methionine + 2 5'-Deoxyadenosine + 2 Oxidized [2Fe-2S] ferredoxin (R12424, EC 2.8.1.8). Catalysed by lipoyl synthase: CH52_01255.
Step 3: Dihydrolipoylprotein <=> Enzyme N6-(dihydrolipoyl)lysine. Dihydrolipoylprotein + Lipoyl-carrier protein E2 <=> Glycine cleavage system H + Enzyme N6-(dihydrolipoyl)lysine (R12432, EC 2.3.1.204). Catalysed by lipoyl-[GcvH]:protein N-lipoyltransferase: CH52_02815.

[Reaction sequence 42]
Step 1: L-Histidine <=> D-Histidine (R12313, EC 5.1.1.24). Catalysed by histidine racemase: CH52_06635.
Step 2: D-Histidine <=> (2S)-2-Amino-4-{[(1R)-1-carboxy-2-(1H-imidazol-4-yl)ethyl]amino}butanoate. S-Adenosyl-L-methionine + D-Histidine <=> (2S)-2-Amino-4-{[(1R)-1-carboxy-2-(1H-imidazol-4-yl)ethyl]amino}butanoate + 5'-Methylthioadenosine (R12341, EC 2.5.1.152). Catalysed by histidine 2-aminobutanoyltransferase: CH52_06640.
Step 3: (2S)-2-Amino-4-{[(1R)-1-carboxy-2-(1H-imidazol-4-yl)ethyl]amino}butanoate <=> Staphylopine. Staphylopine + NADP+ + H2O <=> (2S)-2-Amino-4-{[(1R)-1-carboxy-2-(1H-imidazol-4-yl)ethyl]amino}butanoate + Pyruvate + NADPH + H+ (R12237, EC 1.5.1.52). Catalysed by staphylopine/pseudopaline/yersinopine dehydrogenase: CH52_06645.

[Reaction sequence 43]
Step 1: L-Serine <=> O-Acetyl-L-serine. L-Serine + Acetyl-CoA <=> O-Acetyl-L-serine + CoA (R00586, EC 2.3.1.30). Catalysed by serine O-acetyltransferase: CH52_03110.
Step 2: O-Acetyl-L-serine + Hydrogen sulfide <=> L-Cysteine. O-Acetyl-L-serine + Hydrogen sulfide <=> L-Cysteine + Acetate (R00897, EC 2.5.1.47). Catalysed by cysteine synthase: CH52_03270.

[Reaction sequence 44]
Step 1: Acetyl-CoA <=> Acetyl phosphate. Acetyl-CoA + Orthophosphate <=> CoA + Acetyl phosphate (R00230, EC 2.3.1.8). Catalysed by phosphate acetyltransferase: eutD (CH52_02820).
Step 2: Acetyl phosphate <=> Acetate. ATP + Acetate <=> ADP + Acetyl phosphate (R00315, EC 2.7.2.1). Catalysed by acetate kinase: CH52_10550.

[Reaction sequence 45]
Step 1: UDP-N-acetyl-alpha-D-glucosamine <=> UDP-N-acetyl-D-mannosamine (R00420, EC 5.1.3.14). Catalysed by UDP-N-acetylglucosamine 2-epimerase (non-hydrolysing): CH52_04905, CH52_08405.
Step 2: UDP-N-acetyl-D-mannosamine <=> UDP-N-acetyl-D-mannosaminouronate. UDP-N-acetyl-D-mannosamine + 2 NAD+ + H2O <=> UDP-N-acetyl-D-mannosaminouronate + 2 NADH + 2 H+ (R03317, EC 1.1.1.336). Catalysed by UDP-N-acetyl-D-mannosaminuronic acid dehydrogenase: CH52_04910.

[Reaction sequence 46 (genes listed for only part of it)]
Step 1: 5-Phospho-alpha-D-ribose 1-diphosphate <=> 1-(5-Phospho-D-ribosyl)-ATP. 1-(5-Phospho-D-ribosyl)-ATP + Diphosphate <=> ATP + 5-Phospho-alpha-D-ribose 1-diphosphate (R01071, EC 2.4.2.17). Catalysed by ATP phosphoribosyltransferase: hisG (CH52_05615).
Step 2: 1-(5-Phospho-D-ribosyl)-ATP <=> Phosphoribosyl-AMP. 1-(5-Phospho-D-ribosyl)-ATP + H2O <=> Phosphoribosyl-AMP + Diphosphate (R04035, EC 3.6.1.31). Catalysed by phosphoribosyl-AMP cyclohydrolase / phosphoribosyl-ATP pyrophosphohydrolase: CH52_05650.
Step 3: Phosphoribosyl-AMP <=> 5-(5-Phospho-D-ribosylaminoformimino)-1-(5-phosphoribosyl)-imidazole-4-carboxamide. Phosphoribosyl-AMP + H2O <=> 5-(5-Phospho-D-ribosylaminoformimino)-1-(5-phosphoribosyl)-imidazole-4-carboxamide (R04037, EC 3.5.4.19). Catalysed by phosphoribosyl-AMP cyclohydrolase / phosphoribosyl-ATP pyrophosphohydrolase: CH52_05650.
Step 4: 5-(5-Phospho-D-ribosylaminoformimino)-1-(5-phosphoribosyl)-imidazole-4-carboxamide <=> N-(5'-Phospho-D-1'-ribulosylformimino)-5-amino-1-(5''-phospho-D-ribosyl)-4-imidazolecarboxamide (R04640, EC 5.3.1.16). Catalysed by phosphoribosylformimino-5-aminoimidazole carboxamide ribotide isomerase: CH52_05640.
Step 5: N-(5'-Phospho-D-1'-ribulosylformimino)-5-amino-1-(5''-phospho-D-ribosyl)-4-imidazolecarboxamide <=> D-erythro-1-(Imidazol-4-yl)glycerol 3-phosphate. N-(5'-Phospho-D-1'-ribulosylformimino)-5-amino-1-(5''-phospho-D-ribosyl)-4-imidazolecarboxamide + L-Glutamine <=> D-erythro-1-(Imidazol-4-yl)glycerol 3-phosphate + 1-(5'-Phosphoribosyl)-5-amino-4-imidazolecarboxamide + L-Glutamate (R04558, EC 4.3.2.10). Catalysed by imidazole glycerol-phosphate synthase subunit HisF: CH52_05645; imidazole glycerol-phosphate synthase subunit HisH: hisH (CH52_05635).
Step 6: D-erythro-1-(Imidazol-4-yl)glycerol 3-phosphate <=> 3-(Imidazol-4-yl)-2-oxopropyl phosphate. D-erythro-1-(Imidazol-4-yl)glycerol 3-phosphate <=> 3-(Imidazol-4-yl)-2-oxopropyl phosphate + H2O (R03457, EC 4.2.1.19). Catalysed by imidazoleglycerol-phosphate dehydratase: CH52_05630.
Step 7: 3-(Imidazol-4-yl)-2-oxopropyl phosphate <=> L-Histidinol phosphate. L-Histidinol phosphate + 2-Oxoglutarate <=> 3-(Imidazol-4-yl)-2-oxopropyl phosphate + L-Glutamate (R03243, EC 2.6.1.9). Catalysed by histidinol-phosphate aminotransferase: CH52_02150, CH52_05625.
Step 8: L-Histidinol phosphate <=> L-Histidinol. Reaction R03013. No gene is listed for this step.
Step 9: L-Histidinol <=> L-Histidinal. L-Histidinol + NAD+ <=> L-Histidinal + NADH + H+ (R03012, EC 1.1.1.23). Catalysed by histidinol dehydrogenase: CH52_05620.
Step 10: L-Histidinal <=> L-Histidine. L-Histidinal + H2O + NAD+ <=> L-Histidine + NADH + H+ (R01163, EC 1.1.1.23). Catalysed by histidinol dehydrogenase: CH52_05620.

[Reaction sequence 47 (genes listed for only part of it)]
Step 1: L-Glutamate <=> L-Glutamyl-tRNA(Glu). tRNA(Glu) + L-Glutamate + ATP <=> L-Glutamyl-tRNA(Glu) + Diphosphate + AMP (R05578, EC 6.1.1.24). Catalysed by nondiscriminating glutamyl-tRNA synthetase: CH52_03115.
Step 2: L-Glutamyl-tRNA(Glu) <=> (S)-4-Amino-5-oxopentanoate. Reaction R04109 (CH52_10740), as in step 1 of reaction sequence 11.
Step 3: (S)-4-Amino-5-oxopentanoate <=> 5-Aminolevulinate. Reaction R02272 (CH52_09605, CH52_10765), as in step 2 of reaction sequence 11.
Step 4: 5-Aminolevulinate <=> Porphobilinogen. Reaction R00036 (CH52_10760), as in step 3 of reaction sequence 11.
Step 5: Porphobilinogen <=> Hydroxymethylbilane. Reaction R00084 (CH52_10750), as in step 4 of reaction sequence 11.
Step 6: Hydroxymethylbilane <=> Uroporphyrinogen III. Reaction R03165 (CH52_10755), as in step 5 of reaction sequence 11.
Step 7: Uroporphyrinogen III <=> Coproporphyrinogen III. Reaction R03197 (CH52_09910), as in step 6 of reaction sequence 11.
Step 8: Coproporphyrinogen III <=> Protoporphyrinogen IX. Reaction R03220 or R06895. No gene is listed for this step.
Step 9: Protoporphyrinogen IX <=> Protoporphyrin. Protoporphyrinogen IX + 3 Oxygen <=> Protoporphyrin + 3 Hydrogen peroxide (R03222, EC 1.3.3.4). Catalysed by protoporphyrinogen/coproporphyrinogen III oxidase: CH52_09920.
Step 10: Protoporphyrin <=> Heme. Protoporphyrin + Fe2+ <=> Heme + 2 H+ (R00310, EC 4.98.1.1). Catalysed by protoporphyrin/coproporphyrin ferrochelatase: CH52_09915.

[Reaction sequence 48 (genes listed for only part of it)]
Step 1: GTP <=> 2,5-Diamino-6-(5-phospho-D-ribosylamino)pyrimidin-4(3H)-one. GTP + 4 H2O <=> Formate + 2,5-Diamino-6-(5-phospho-D-ribosylamino)pyrimidin-4(3H)-one + 2 Orthophosphate (R00425, EC 3.5.4.25). Catalysed by 3,4-dihydroxy 2-butanone 4-phosphate synthase / GTP cyclohydrolase II: CH52_10275.
Step 2: 2,5-Diamino-6-(5-phospho-D-ribosylamino)pyrimidin-4(3H)-one <=> 5-Amino-6-(5'-phosphoribosylamino)uracil. 2,5-Diamino-6-(5-phospho-D-ribosylamino)pyrimidin-4(3H)-one + H2O <=> 5-Amino-6-(5'-phosphoribosylamino)uracil + Ammonia (R03459, EC 3.5.4.26). Catalysed by diaminohydroxyphosphoribosylaminopyrimidine deaminase / 5-amino-6-(5-phosphoribosylamino)uracil reductase: CH52_10265.
Step 3: 5-Amino-6-(5'-phosphoribosylamino)uracil <=> 5-Amino-6-(5'-phospho-D-ribitylamino)uracil. 5-Amino-6-(5'-phospho-D-ribitylamino)uracil + NADP+ <=> 5-Amino-6-(5'-phosphoribosylamino)uracil + NADPH + H+ (R03458, EC 1.1.1.193). Catalysed by diaminohydroxyphosphoribosylaminopyrimidine deaminase / 5-amino-6-(5-phosphoribosylamino)uracil reductase: CH52_10265.
Step 4: 5-Amino-6-(5'-phospho-D-ribitylamino)uracil <=> 5-Amino-6-(1-D-ribitylamino)uracil. Reaction R07280. No gene is listed for this step.
Step 5: New starting compound: D-Ribulose 5-phosphate <=> L-3,4-Dihydroxybutan-2-one 4-phosphate. D-Ribulose 5-phosphate <=> L-3,4-Dihydroxybutan-2-one 4-phosphate + Formate (R07281, EC 4.1.99.12). Catalysed by 3,4-dihydroxy 2-butanone 4-phosphate synthase / GTP cyclohydrolase II: CH52_10275.
Step 6: 5-Amino-6-(1-D-ribitylamino)uracil + L-3,4-Dihydroxybutan-2-one 4-phosphate <=> 6,7-Dimethyl-8-(D-ribityl)lumazine. 5-Amino-6-(1-D-ribitylamino)uracil + L-3,4-Dihydroxybutan-2-one 4-phosphate <=> 6,7-Dimethyl-8-(D-ribityl)lumazine + 2 H2O + Orthophosphate (R04457, EC 2.5.1.78). Catalysed by 6,7-dimethyl-8-ribityllumazine synthase: CH52_10280.
Step 7: 6,7-Dimethyl-8-(D-ribityl)lumazine <=> Riboflavin. 2 6,7-Dimethyl-8-(D-ribityl)lumazine <=> Riboflavin + 5-Amino-6-(1-D-ribitylamino)uracil (R00066, EC 2.5.1.9). Catalysed by riboflavin synthase: CH52_10270.
Step 8: Riboflavin <=> FMN. ATP + Riboflavin <=> ADP + FMN (R00549, EC 2.7.1.26). Catalysed by riboflavin kinase / FMN adenylyltransferase: CH52_12725.
Step 9: FMN <=> FAD. ATP + FMN <=> Diphosphate + FAD (R00161, EC 2.7.7.2). Catalysed by riboflavin kinase / FMN adenylyltransferase: CH52_12725.

[Reaction sequence 49 (genes listed for only part of it)]
Step 1: L-Aspartate <=> 4-Phospho-L-aspartate. Reaction R00480 (CH52_12100, CH52_12430), as in step 1 of reaction sequence 8.
Step 2: 4-Phospho-L-aspartate <=> L-Aspartate 4-semialdehyde. Reaction R02291 (CH52_12095), as in step 2 of reaction sequence 8.
Step 3: L-Aspartate 4-semialdehyde <=> (2S,4S)-4-Hydroxy-2,3,4,5-tetrahydrodipicolinate. L-Aspartate 4-semialdehyde + Pyruvate <=> (2S,4S)-4-Hydroxy-2,3,4,5-tetrahydrodipicolinate + H2O (R10147, EC 4.3.3.7). Catalysed by 4-hydroxy-tetrahydrodipicolinate synthase: CH52_12090.
Step 4: (2S,4S)-4-Hydroxy-2,3,4,5-tetrahydrodipicolinate <=> 2,3,4,5-Tetrahydrodipicolinate. 2,3,4,5-Tetrahydrodipicolinate + NAD+ + H2O <=> (2S,4S)-4-Hydroxy-2,3,4,5-tetrahydrodipicolinate + NADH + H+ (R04198, EC 1.17.1.8). Catalysed by 4-hydroxy-tetrahydrodipicolinate reductase: CH52_12085. Alternatively: 2,3,4,5-Tetrahydrodipicolinate + NADP+ + H2O <=> (2S,4S)-4-Hydroxy-2,3,4,5-tetrahydrodipicolinate + NADPH + H+ (R04199, EC 1.17.1.8). Catalysed by 4-hydroxy-tetrahydrodipicolinate reductase: CH52_12085.
Step 5: 2,3,4,5-Tetrahydrodipicolinate <=> N-Acetyl-L-2-amino-6-oxopimelate. 2,3,4,5-Tetrahydrodipicolinate + Acetyl-CoA + H2O <=> N-Acetyl-L-2-amino-6-oxopimelate + CoA (R04364, EC 2.3.1.89). Catalysed by tetrahydrodipicolinate N-acetyltransferase: CH52_12080.
Step 6: N-Acetyl-L-2-amino-6-oxopimelate <=> N6-Acetyl-LL-2,6-diaminoheptanedioate. N6-Acetyl-LL-2,6-diaminoheptanedioate + 2-Oxoglutarate <=> N-Acetyl-L-2-amino-6-oxopimelate + L-Glutamate (R04467, EC 2.6.1.-). Catalysed by aminotransferase: CH52_00635.
Step 7: N6-Acetyl-LL-2,6-diaminoheptanedioate <=> LL-2,6-Diaminoheptanedioate. Reaction R02733. No gene is listed for this step.
Step 8: LL-2,6-Diaminoheptanedioate <=> meso-2,6-Diaminoheptanedioate. Reaction R02735. No gene is listed for this step.
Step 9: meso-2,6-Diaminoheptanedioate <=> L-Lysine. meso-2,6-Diaminoheptanedioate <=> L-Lysine + CO2 (R00451, EC 4.1.1.20). Catalysed by diaminopimelate decarboxylase: CH52_12065.

[Reaction sequence 50 (genes listed for only part of it)]
Step 1: Malonyl-[acyl-carrier protein] <=> Malonyl-[acp] methyl ester. Reaction R09543. No gene is listed for this step.
Step 2: Malonyl-[acp] methyl ester <=> 3-Ketoglutaryl-[acp] methyl ester. Malonyl-[acp] methyl ester + Malonyl-[acyl-carrier protein] <=> 3-Ketoglutaryl-[acp] methyl ester + CO2 + Acyl-carrier protein (R10115, EC 2.3.1.179). Catalysed by 3-oxoacyl-[acyl-carrier-protein] synthase II: CH52_00960.
Step 3: 3-Ketoglutaryl-[acp] methyl ester <=> 3-Hydroxyglutaryl-[acp] methyl ester. 3-Ketoglutaryl-[acp] methyl ester + NADPH + H+ <=> 3-Hydroxyglutaryl-[acp] methyl ester + NADP+ (R10116, EC 1.1.1.100). Catalysed by 3-oxoacyl-[acyl-carrier protein] reductase: CH52_12685, CH52_12930.
Step 4: 3-Hydroxyglutaryl-[acp] methyl ester <=> Enoylglutaryl-[acp] methyl ester. 3-Hydroxyglutaryl-[acp] methyl ester <=> Enoylglutaryl-[acp] methyl ester + H2O (R10117, EC 4.2.1.59). Catalysed by 3-hydroxyacyl-[acyl-carrier-protein] dehydratase: CH52_08465.
Step 5: Enoylglutaryl-[acp] methyl ester <=> Glutaryl-[acp] methyl ester. Enoylglutaryl-[acp] methyl ester + NADPH + H+ <=> Glutaryl-[acp] methyl ester + NADP+ (R10118, EC 1.3.1.10). Catalysed by enoyl-[acyl-carrier protein] reductase I: CH52_00830.
Step 6: Glutaryl-[acp] methyl ester <=> 3-Ketopimeloyl-[acp] methyl ester. Glutaryl-[acp] methyl ester + Malonyl-[acyl-carrier protein] <=> 3-Ketopimeloyl-[acp] methyl ester + CO2 + Acyl-carrier protein (R10119, EC 2.3.1.179). Catalysed by 3-oxoacyl-[acyl-carrier-protein] synthase II: CH52_00960.
Step 7: 3-Ketopimeloyl-[acp] methyl ester <=> 3-Hydroxypimeloyl-[acp] methyl ester. 3-Ketopimeloyl-[acp] methyl ester + NADPH + H+ <=> 3-Hydroxypimeloyl-[acp] methyl ester + NADP+ (R10120, EC 1.1.1.100). Catalysed by 3-oxoacyl-[acyl-carrier protein] reductase: CH52_12685, CH52_12930.
Step 8: 3-Hydroxypimeloyl-[acp] methyl ester <=> Enoylpimeloyl-[acp] methyl ester. 3-Hydroxypimeloyl-[acp] methyl ester <=> Enoylpimeloyl-[acp] methyl ester + H2O (R10121, EC 4.2.1.59). Catalysed by 3-hydroxyacyl-[acyl-carrier-protein] dehydratase: CH52_08465.
Step 9: Enoylpimeloyl-[acp] methyl ester <=> Pimeloyl-[acyl-carrier protein] methyl ester. Enoylpimeloyl-[acp] methyl ester + NADPH + H+ <=> Pimeloyl-[acyl-carrier protein] methyl ester + NADP+ (R10122, EC 1.3.1.10). Catalysed by enoyl-[acyl-carrier protein] reductase I: CH52_00830.
Step 10: Pimeloyl-[acyl-carrier protein] methyl ester <=> Pimeloyl-[acyl-carrier protein]. Reaction R09725. No gene is listed for this step.

[Reaction sequence 51 (genes listed for only part of it)]
Step 1: L-Glutamyl-tRNA(Glu) <=> (S)-4-Amino-5-oxopentanoate. Reaction R04109 (CH52_10740), as in step 1 of reaction sequence 11.
Step 2: (S)-4-Amino-5-oxopentanoate <=> 5-Aminolevulinate. Reaction R02272 (CH52_09605, CH52_10765), as in step 2 of reaction sequence 11.
Step 3: 5-Aminolevulinate <=> Porphobilinogen. Reaction R00036 (CH52_10760), as in step 3 of reaction sequence 11.
Step 4: Porphobilinogen <=> Hydroxymethylbilane. Reaction R00084 (CH52_10750), as in step 4 of reaction sequence 11.
Step 5: Hydroxymethylbilane <=> Uroporphyrinogen III. Reaction R03165 (CH52_10755), as in step 5 of reaction sequence 11.
Step 6: Uroporphyrinogen III <=> Precorrin 2. 2 S-Adenosyl-L-methionine + Uroporphyrinogen III <=> 2 S-Adenosyl-L-homocysteine + Precorrin 2 (R03194, EC 2.1.1.107). Catalysed by uroporphyrin-III C-methyltransferase: CH52_06995.
Step 7: Precorrin 2 <=> Sirohydrochlorin. Precorrin 2 + NAD+ <=> Sirohydrochlorin + NADH + H+ (R03947, EC 1.3.1.76). Catalysed by precorrin-2 dehydrogenase: CH52_05915.
Step 8: Sirohydrochlorin <=> Siroheme. Reaction R02864. No gene is listed for this step.

[Reaction sequence 52]
Step 1: L-Glutamine <=> Carbamoyl phosphate. 2 ATP + L-Glutamine + HCO3- + H2O <=> 2 ADP + Orthophosphate + L-Glutamate + Carbamoyl phosphate (R00575, EC 6.3.5.5). Catalysed by carbamoyl-phosphate synthase large subunit: CH52_13070; carbamoyl-phosphate synthase small subunit: CH52_13075.
Step 2: Carbamoyl phosphate <=> N-Carbamoyl-L-aspartate. Carbamoyl phosphate + L-Aspartate <=> Orthophosphate + N-Carbamoyl-L-aspartate (R01397, EC 2.1.3.2). Catalysed by aspartate carbamoyltransferase catalytic subunit: CH52_13085.
Step 3: N-Carbamoyl-L-aspartate <=> (S)-Dihydroorotate. (S)-Dihydroorotate + H2O <=> N-Carbamoyl-L-aspartate (R01993, EC 3.5.2.3). Catalysed by dihydroorotase: CH52_13080.
Step 4: (S)-Dihydroorotate <=> Orotate. (S)-Dihydroorotate + Fumarate <=> Orotate + Succinate (R01867, EC 1.3.98.1). Catalysed by dihydroorotate dehydrogenase (fumarate): CH52_06060.
Step 5: Orotate + 5-Phospho-alpha-D-ribose 1-diphosphate <=> Orotidine 5'-phosphate. Orotidine 5'-phosphate + Diphosphate <=> Orotate + 5-Phospho-alpha-D-ribose 1-diphosphate (R01870, EC 2.4.2.10). Catalysed by orotate phosphoribosyltransferase: CH52_13060.
Step 6: Orotidine 5'-phosphate <=> UMP. Orotidine 5'-phosphate <=> UMP + CO2 (R00965, EC 4.1.1.23). Catalysed by orotidine-5'-phosphate decarboxylase: CH52_13065.

[Reaction sequence 53 (genes listed for only part of it)]
Step 1: Acetyl-CoA <=> Acetoacetyl-CoA. 2 Acetyl-CoA <=> CoA + Acetoacetyl-CoA (R00238, EC 2.3.1.16, 2.3.1.9). Catalysed by acetyl-CoA C-acetyltransferase: CH52_02880, CH52_03955; acetyl-CoA acyltransferase: CH52_04570.
Step 2: Acetoacetyl-CoA + Acetyl-CoA <=> (S)-3-Hydroxy-3-methylglutaryl-CoA. (S)-3-Hydroxy-3-methylglutaryl-CoA + CoA <=> Acetyl-CoA + H2O + Acetoacetyl-CoA (R01978, EC 2.3.3.10). Catalysed by hydroxymethylglutaryl-CoA synthase: CH52_06270.
Step 3: (S)-3-Hydroxy-3-methylglutaryl-CoA <=> (R)-Mevalonate. Reaction R02082. No gene is listed for this step.
Step 4: (R)-Mevalonate <=> (R)-5-Phosphomevalonate. ATP + (R)-Mevalonate <=> ADP + (R)-5-Phosphomevalonate (R02245, EC 2.7.1.36). Catalysed by mevalonate kinase: CH52_02810.
Step 5: (R)-5-Phosphomevalonate <=> (R)-5-Diphosphomevalonate. ATP + (R)-5-Phosphomevalonate <=> ADP + (R)-5-Diphosphomevalonate (R03245, EC 2.7.4.2). Catalysed by phosphomevalonate kinase: CH52_02800.
Step 6: (R)-5-Diphosphomevalonate <=> Isopentenyl diphosphate. ATP + (R)-5-Diphosphomevalonate <=> ADP + Orthophosphate + Isopentenyl diphosphate + CO2 (R01121, EC 4.1.1.33). Catalysed by diphosphomevalonate decarboxylase: CH52_02805.
Step 7: Isopentenyl diphosphate <=> Dimethylallyl diphosphate (R01123, EC 5.3.3.2). Catalysed by isopentenyl-diphosphate Delta-isomerase: CH52_07245.

[Reaction sequence 54 (genes listed for only part of it)]
Step 1: L-Methionine <=> S-Adenosyl-L-methionine. Orthophosphate + Diphosphate + S-Adenosyl-L-methionine <=> ATP + L-Methionine + H2O (R00177, EC 2.5.1.6). Catalysed by S-adenosylmethionine synthetase: CH52_10170.
Step 2: S-Adenosyl-L-methionine <=> S-Adenosyl-L-homocysteine. Reaction R10404. No gene is listed for this step.
Step 3: S-Adenosyl-L-homocysteine <=> S-Ribosyl-L-homocysteine. S-Adenosyl-L-homocysteine + H2O <=> S-Ribosyl-L-homocysteine + Adenine (R00194, EC 3.2.2.9). Catalysed by adenosylhomocysteine nucleosidase: CH52_11070.
Step 4: S-Ribosyl-L-homocysteine <=> L-Homocysteine. S-Ribosyl-L-homocysteine <=> (S)-4,5-Dihydroxypentane-2,3-dione + L-Homocysteine (R01291, EC 4.4.1.21). Catalysed by S-ribosylhomocysteine lyase: CH52_08290.
Step 5: L-Homocysteine <=> L-Cystathionine. O-Acetyl-L-serine + L-Homocysteine <=> L-Cystathionine + Acetate (R10305, EC 2.5.1.134). Catalysed by cystathionine beta-synthase (O-acetyl-L-serine): CH52_03555.
Step 6: L-Cystathionine <=> L-Cysteine. L-Cystathionine + H2O <=> L-Cysteine + Ammonia + 2-Oxobutanoate (R01001, EC 4.4.1.1). Catalysed by cystathionine gamma-lyase / homocysteine desulfhydrase: CH52_03550.

[Reaction sequence 55 (genes listed for only part of it)]
Step 1: UDP <=> dUDP. Reaction R02018 (CH52_02115, CH52_02110), as in step 7 of reaction sequence 12.
Step 2: dUDP <=> dUTP. Reaction R02331 (CH52_11730), as in step 8 of reaction sequence 12.
Step 3: dUTP <=> dUMP. Reaction R02100. No gene is listed for this step.
Step 4: dUMP <=> dTMP. dUMP + 5,10-Methylenetetrahydrofolate <=> Dihydrofolate + dTMP (R02101, EC 2.1.1.45). Catalysed by thymidylate synthase: CH52_11930.
Step 5: dTMP <=> dTDP. ATP + dTMP <=> ADP + dTDP (R02094, EC 2.7.4.9). Catalysed by dTMP kinase: CH52_03425.
Step 6: dTDP <=> dTTP. ATP + dTDP <=> ADP + dTTP (R02093, EC 2.7.4.6). Catalysed by nucleoside-diphosphate kinase: CH52_11730.

[Reaction sequence 56 (genes listed for only part of it)]
Step 1: Oxaloacetate + Propanoyl-CoA <=> 2-Methylcitrate. 2-Methylcitrate + CoA <=> Propanoyl-CoA + Oxaloacetate + H2O (R00931, EC 2.3.3.5). Catalysed by 2-methylcitrate synthase: CH52_10630.
Step 2: 2-Methylcitrate <=> 2-Methyl-trans-aconitate. Reaction R11263. No gene is listed for this step.
Step 3: 2-Methyl-trans-aconitate <=> (Z)-But-2-ene-1,2,3-tricarboxylate. Reaction R11264. No gene is listed for this step.
Step 4: (Z)-But-2-ene-1,2,3-tricarboxylate <=> (2S,3R)-3-Hydroxybutane-1,2,3-tricarboxylate. (2S,3R)-3-Hydroxybutane-1,2,3-tricarboxylate <=> (Z)-But-2-ene-1,2,3-tricarboxylate + H2O (R04425, EC 4.2.1.99). Catalysed by aconitate hydratase A / 2-methylisocitrate dehydratase: CH52_12315.
Step 5: (2S,3R)-3-Hydroxybutane-1,2,3-tricarboxylate <=> Succinate. Reaction R00409. No gene is listed for this step.
Step 6: Succinate <=> Fumarate. Reaction R02164 (sdhA, sdhB, CH52_13360), as in step 8 of reaction sequence 2.
Step 7: Fumarate <=> (S)-Malate. Reaction R01082 (CH52_09825), as in step 9 of reaction sequence 2.
Step 8: (S)-Malate <=> Oxaloacetate. Reaction R00361 (CH52_05970, CH52_07150), as in step 10 of reaction sequence 2.

[Reaction sequence 57 (genes listed for only part of it)]
Step 1: L-Glutamate <=> N-Acetyl-L-glutamate. Acetyl-CoA + L-Glutamate <=> CoA + N-Acetyl-L-glutamate (R00259, EC 2.3.1.1). Catalysed by glutamate N-acetyltransferase / amino-acid N-acetyltransferase: CH52_04810.
Step 2: N-Acetyl-L-glutamate <=> N-Acetyl-L-glutamate 5-phosphate. ATP + N-Acetyl-L-glutamate <=> ADP + N-Acetyl-L-glutamate 5-phosphate (R02649, EC 2.7.2.8). Catalysed by acetylglutamate kinase: CH52_04815.
Step 3: N-Acetyl-L-glutamate 5-phosphate <=> N-Acetyl-L-glutamate 5-semialdehyde. N-Acetyl-L-glutamate 5-semialdehyde + Orthophosphate + NADP+ <=> N-Acetyl-L-glutamate 5-phosphate + NADPH + H+ (R03443, EC 1.2.1.38). Catalysed by N-acetyl-gamma-glutamyl-phosphate reductase: argC (CH52_04805).
Step 4: N-Acetyl-L-glutamate 5-semialdehyde <=> N-Acetylornithine. Reaction R02283. No gene is listed for this step.
Step 5: N-Acetylornithine <=> L-Ornithine. N-Acetylornithine + L-Glutamate <=> L-Ornithine + N-Acetyl-L-glutamate (R02282, EC 2.3.1.35). Catalysed by glutamate N-acetyltransferase / amino-acid N-acetyltransferase: CH52_04810.

[Reaction sequence 58]
Step 1: Chorismate <=> Prephenate (R01715, EC 5.4.99.5). Catalysed by chorismate mutase: CH52_10850; 3-deoxy-7-phosphoheptulonate synthase / chorismate mutase: CH52_10420.
Step 2: Prephenate <=> Phenylpyruvate. Prephenate <=> Phenylpyruvate + H2O + CO2 (R01373, EC 4.2.1.51). Catalysed by prephenate dehydratase: CH52_09345.
Step 3: Phenylpyruvate <=> L-Phenylalanine. L-Phenylalanine + 2-Oxoglutarate <=> Phenylpyruvate + L-Glutamate (R00694, EC 2.6.1.9). Catalysed by histidinol-phosphate aminotransferase: CH52_02150, CH52_05625.

[Reaction sequence 59]
Step 1: Chorismate <=> Prephenate. Reaction R01715 (CH52_10850, CH52_10420), as in step 1 of reaction sequence 58.
Step 2: Prephenate <=> 3-(4-Hydroxyphenyl)pyruvate. Prephenate + NAD+ <=> 3-(4-Hydroxyphenyl)pyruvate + CO2 + NADH + H+ (R01728, EC 1.3.1.12). Catalysed by prephenate dehydrogenase: CH52_12240.
Step 3: 3-(4-Hydroxyphenyl)pyruvate <=> L-Tyrosine. L-Tyrosine + 2-Oxoglutarate <=> 3-(4-Hydroxyphenyl)pyruvate + L-Glutamate (R00734, EC 2.6.1.9). Catalysed by histidinol-phosphate aminotransferase: CH52_02150, CH52_05625.

[Reaction sequence 60 (genes listed for only part of it)]
Step 1: Pyruvate <=> (R)-2-Methylmalate. Reaction R07399. No gene is listed for this step.
Step 2: (R)-2-Methylmalate <=> 2-Methylmaleate. (R)-2-Methylmalate <=> 2-Methylmaleate + H2O (R03896, EC 4.2.1.35). Catalysed by 3-isopropylmalate/(R)-2-methylmalate dehydratase large subunit: CH52_08700; 3-isopropylmalate/(R)-2-methylmalate dehydratase small subunit: leuD.
Step 3: 2-Methylmaleate <=> D-erythro-3-Methylmalate. 2-Methylmaleate + H2O <=> D-erythro-3-Methylmalate (R03898, EC 4.2.1.35). Catalysed by 3-isopropylmalate/(R)-2-methylmalate dehydratase large subunit: CH52_08700; 3-isopropylmalate/(R)-2-methylmalate dehydratase small subunit: leuD.
Step 4: D-erythro-3-Methylmalate <=> 2-Oxobutanoate. 2-Oxobutanoate + CO2 + NADH + H+ <=> D-erythro-3-Methylmalate + NAD+ (R00994, EC 1.1.1.85). Catalysed by 3-isopropylmalate dehydrogenase: CH52_08705.

[Reaction sequence 61]
Step 1: Nitrate <=> Nitrite. Nitrite + Acceptor + H2O <=> Nitrate + Reduced acceptor (R00798, EC 1.7.99.-). Catalysed by nitrate reductase / nitrite oxidoreductase, alpha subunit: narZ (CH52_07000); nitrate reductase / nitrite oxidoreductase, beta subunit: narH (CH52_07005); nitrate reductase gamma subunit: CH52_07015.

This pathway is Metabolic pathways - Staphylococcus aureus 502A.
KEGG pathway saud01100
